Pathway: 2-Oxocarboxylic acid metabolism - Dichelobacter nodosus
KEGG pathway dno01210
Organism: Dichelobacter nodosus (Prokaryotes > Bacteria > other Gammaproteobacteria > Dichelobacter)
Derived from the reference map by orthology, which does not show that the pathway is active here.
Class: Pathway map

## Reactions
* L-Aspartate => 4-Phospho-L-aspartate. ATP + L-Aspartate <=> ADP + 4-Phospho-L-aspartate (R00480, EC 2.7.2.4). Catalysed by aspartate kinase: DNO_0285.
* 4-Phospho-L-aspartate => L-Aspartate 4-semialdehyde. L-Aspartate 4-semialdehyde + Orthophosphate + NADP+ <=> 4-Phospho-L-aspartate + NADPH + H+ (R02291, EC 1.2.1.11). Catalysed by aspartate-semialdehyde dehydrogenase: asd (DNO_1053).
* 2-Oxoglutarate => Succinyl-CoA. 2-Oxoglutarate + CoA + NAD+ <=> Succinyl-CoA + CO2 + NADH + H+ (R08549, EC 1.2.1.105). Catalysed by 2-oxoglutarate dehydrogenase E1 component: sucA (DNO_0329); dihydrolipoyl dehydrogenase: lpdA (DNO_1100); 2-oxoglutarate dehydrogenase E2 component (dihydrolipoamide succinyltransferase): sucB (DNO_0331).
* 2-Oxoadipate => Glutaryl-CoA. 2-Oxoadipate + CoA + NAD+ <=> Glutaryl-CoA + CO2 + NADH + H+ (R01933, EC 1.2.1.-). Catalysed by dihydrolipoyl dehydrogenase: lpdA; 2-oxoglutarate dehydrogenase E2 component (dihydrolipoamide succinyltransferase): sucB.
* Pyruvate => Acetyl-CoA. Pyruvate + CoA + NAD+ <=> Acetyl-CoA + CO2 + NADH + H+ (R00209, EC 1.2.1.104). Catalysed by pyruvate dehydrogenase E1 component: aceE (DNO_0544); dihydrolipoyl dehydrogenase: lpdA; pyruvate dehydrogenase E2 component (dihydrolipoyllysine-residue acetyltransferase): aceF (DNO_0545).
* 3-Methyl-2-oxobutanoic acid => 2-Methylpropanoyl-CoA. 3-Methyl-2-oxobutanoic acid + CoA + NAD+ <=> 2-Methylpropanoyl-CoA + CO2 + NADH + H+ (R01210, EC 1.2.1.25). Catalysed by dihydrolipoyl dehydrogenase: lpdA.
* (S)-3-Methyl-2-oxopentanoic acid => (S)-2-Methylbutanoyl-CoA. (S)-3-Methyl-2-oxopentanoic acid + CoA + NAD+ <=> (S)-2-Methylbutanoyl-CoA + CO2 + NADH + H+ (R03171, EC 1.2.1.25). Catalysed by dihydrolipoyl dehydrogenase: lpdA.
* 4-Methyl-2-oxopentanoate => 3-Methylbutanoyl-CoA. 4-Methyl-2-oxopentanoate + CoA + NAD+ <=> 3-Methylbutanoyl-CoA + CO2 + NADH + H+ (R01651, EC 1.2.1.25). Catalysed by dihydrolipoyl dehydrogenase: lpdA.

## Modules complete in this genome
* Pyruvate oxidation, pyruvate => acetyl-CoA (M00307)
